One subsystem of AGORA2 Enterococcus faecium TX0082, a genome-scale metabolic model of Enterococcus faecium TX0082, version 2.01: 19 reactions and 24 genes.

- 5-Deoxyadenosine + Water => 5-deoxyribose + Adenine in the cytosol. 5-deoxyadenosine nuclosidase, no gene assigned.
- 4-Aminobutanoate + L-arginine <=> 4-Guanidinobutanoate + Ornithine in the cytosol. L-Arginine:glycine amidinotransferase, encoded by E6A31_RS07135 [WP_002311093.1] or HMPREF9522_RS08085.
- Ornithine => Ammonium + L-proline in the cytosol. ornithine cyclodeaminase (EC 4.3.1.12), encoded by 749520.3.2158.peg.
- Nicotinamide adenine dinucleotide phosphate + L-proline <=> 1-Pyrroline-5-carboxylate + 2 proton + Nicotinamide adenine dinucleotide phosphate - reduced in the cytosol. L-ProlineNADP+ 5-oxidoreductase (EC 1.5.1.2), encoded by WP_002296027.1 or HMPREF9522_RS11950.
- Nicotinamide adenine dinucleotide + L-proline => 1-Pyrroline-5-carboxylate + 2 proton + Nicotinamide adenine dinucleotide - reduced in the cytosol. L-ProlineNAD+ 5-Oxidoreductase (EC 1.5.1.2, 1.5.99.8), encoded by WP_002296027.1 or HMPREF9522_RS11950.
- N(2)-acetyl-L-ornithine + L-glutamate <=> N-acetyl-L-glutamate(2-) + Ornithine in the cytosol. ornithine transacetylase (EC 2.3.1.35), encoded by 749520.3.2176_17.peg.
- L-arginine + Water => L-citrulline + Ammonium in the cytosol. Arginine deiminase (EC 3.5.3.6), encoded by (arcA [WP_002288439.1] or HMPREF9522_RS03785) or (HMPREF9522_RS03785 or arcA [WP_002288439.1]).
- ATP + Carbon dioxide + Ammonium <=> ADP + Carbamoyl phosphate + 2 proton in the cytosol. Carbamate kinase (EC 2.7.2.2), encoded by arcC [WP_002288434.1] or HMPREF9522_RS03775.
- N(2)-acetyl-L-ornithine + Carbamoyl phosphate => N-Acetyl-L-citrulline + hydrogenphosphate in the cytosol. N-acetylornithine carbamoyltransferase (EC 2.1.3.9), encoded by tkt [WP_002295818.1] or HMPREF9522_RS06160.
- 2-Oxoglutarate + erythro-4-hydroxy-L-glutamate(1-) => 4-hydroxy-2-oxoglutarate(2-) + L-glutamate in the cytosol. L-Erythro-4-Hydroxyglutamate:2-Oxoglutarate Aminotransferase (EC 2.6.1.1), encoded by HMPREF9522_RS13825 or HMPREF9522_RS04900 or E6A31_RS08540 [WP_002296294.1] or HMPREF9522_RS15560.
- 4-hydroxy-2-oxoglutarate(2-) <=> glyoxylate + Pyruvate in the cytosol. 2-dehydro-3-deoxy-phosphogluconate aldolase (EC 4.1.2.14), encoded by ((HMPREF9522_RS10620 or HMPREF9522_RS06975) and HMPREF9522_RS06975) or (HMPREF9522_RS06975 or HMPREF9522_RS10620).
- ATP + L-glutamate => ADP + L-Glutamate 5-phosphate in the cytosol. glutamate 5-kinase (EC 2.7.2.11), encoded by 749520.3.1781.peg.
- L-Glutamate 5-phosphate + proton + Nicotinamide adenine dinucleotide phosphate - reduced <=> L-Glutamate 5-semialdehyde + Nicotinamide adenine dinucleotide phosphate + hydrogenphosphate in the cytosol. Glutamate-5-semialdehyde dehydrogenase, reversible (EC 1.2.1.41), encoded by 749520.3.1782.peg.
- gamma-glutamyl-gamma-butyraldehyde + Water + Nicotinamide adenine dinucleotide phosphate <=> gamma-glutamyl-gamma aminobutyric acid + 2 proton + Nicotinamide adenine dinucleotide phosphate - reduced in the cytosol. gamma-glutamyl-gamma aminobutyric acid dehydrogenase (EC 1.2.1.-), encoded by HMPREF9522_RS05260 or E6A31_RS02070 [WP_002286873.1].
- gamma-glutamyl-gamma-butyraldehyde + Water + Nicotinamide adenine dinucleotide <=> gamma-glutamyl-gamma aminobutyric acid + 2 proton + Nicotinamide adenine dinucleotide - reduced in the cytosol. Gamma-glutamyl-gamma aminobutyric acid dehydrogenase, NAD (EC 1.2.1.-), encoded by HMPREF9522_RS05260 or E6A31_RS02070 [WP_002286873.1].
- 5-Methylthioadenosine + Water => 5-Methylthio-D-ribose + Adenine in the cytosol. methylthioadenosine nucleosidase (EC 3.2.2.16), encoded by HMPREF9522_RS04960 and HMPREF9522_RS04960.
- Putrescine + Spermidine <=> trimethylenediaminium + Homospermidine in the cytosol. Spermidine:putrescine 4-aminobutyltransferase, encoded by WP_002289438.1.
- 2 Putrescine <=> Homospermidine + Ammonium in the cytosol. Putrescine:putrescine 4-aminobutyltransferase (ammonia-forming), encoded by WP_002289438.1.
- 2 Water + 2 proton + N2-Succinyl-L-arginine => Carbon dioxide + 2 Ammonium + N2-Succinyl-L-ornithine in the cytosol. Succinylarginine dihydrolase (EC 2.6.1.69), encoded by arcA [WP_002288439.1] or HMPREF9522_RS03785.

Genes: tkt, HMPREF9522_RS06160, E6A31_RS07135, HMPREF9522_RS08085, arcA, HMPREF9522_RS03785, arcC, HMPREF9522_RS03775, HMPREF9522_RS10620, HMPREF9522_RS06975, HMPREF9522_RS13825, HMPREF9522_RS04900, E6A31_RS08540, HMPREF9522_RS15560, 749520.3.1782.peg, HMPREF9522_RS05260, E6A31_RS02070, 749520.3.1781.peg, HMPREF9522_RS04960, 749520.3.2158.peg, 749520.3.2176_17.peg, WP_002296027.1, HMPREF9522_RS11950, WP_002289438.1

Subsystem: Arginine and proline metabolism